A KEGG organism pathway
Organism: Variovorax paradoxus S110 (Prokaryotes > Bacteria > Betaproteobacteria > Variovorax)
Projected from a reference pathway through KEGG orthologs, so not all of it need apply to this organism.

## Reaction sequence 1
(1) L-Serine <=> O-Acetyl-L-serine. L-Serine + Acetyl-CoA <=> O-Acetyl-L-serine + CoA (R00586, EC 2.3.1.30). Catalysed by serine O-acetyltransferase: Vapar_1891, Vapar_3564, Vapar_2970.
(2) O-Acetyl-L-serine + Hydrogen sulfide => L-Cysteine. O-Acetyl-L-serine + Hydrogen sulfide <=> L-Cysteine + Acetate (R00897, EC 2.5.1.47). Catalysed by cysteine synthase: Vapar_3479, Vapar_0865.

## Reaction sequence 2 (genes listed for only part of it)
(1) L-Aspartate => 4-Phospho-L-aspartate. ATP + L-Aspartate <=> ADP + 4-Phospho-L-aspartate (R00480, EC 2.7.2.4). Catalysed by aspartate kinase: Vapar_3086.
(2) 4-Phospho-L-aspartate => L-Aspartate 4-semialdehyde. L-Aspartate 4-semialdehyde + Orthophosphate + NADP+ <=> 4-Phospho-L-aspartate + NADPH + H+ (R02291, EC 1.2.1.11). Catalysed by aspartate-semialdehyde dehydrogenase: Vapar_1419.
(3) L-Aspartate 4-semialdehyde <=> L-Homoserine. L-Homoserine + NAD+ <=> L-Aspartate 4-semialdehyde + NADH + H+ (R01773, EC 1.1.1.3). Catalysed by homoserine dehydrogenase: Vapar_1831, Vapar_2035. Alternatively: L-Homoserine + NADP+ <=> L-Aspartate 4-semialdehyde + NADPH + H+ (R01775, EC 1.1.1.3). Catalysed by homoserine dehydrogenase: Vapar_1831, Vapar_2035.
(4) L-Homoserine <=> O-Succinyl-L-homoserine. Succinyl-CoA + L-Homoserine <=> CoA + O-Succinyl-L-homoserine (R01777, EC 2.3.1.46). Catalysed by homoserine O-acetyltransferase/O-succinyltransferase: Vapar_5288, Vapar_5780.
(5) O-Succinyl-L-homoserine => L-Cystathionine. Reaction R03260. No gene is listed for this step.
(6) From the product of step 3: L-Homoserine => O-Phospho-L-homoserine. Reaction R01771. No gene is listed for this step.
(7) O-Phospho-L-homoserine => L-Cystathionine. Reaction R13363. No gene is listed for this step.
(8) L-Cystathionine => L-Homocysteine. L-Cystathionine + H2O <=> L-Homocysteine + Ammonia + Pyruvate (R01286, EC 4.4.1.13). Catalysed by cysteine-S-conjugate beta-lyase: Vapar_1884, Vapar_2203, Vapar_3976; cysteine-S-conjugate beta-lyase: Vapar_2106.
(9) L-Homocysteine => L-Methionine. 5-Methyltetrahydrofolate + L-Homocysteine <=> Tetrahydrofolate + L-Methionine (R00946, EC 2.1.1.13). Catalysed by 5-methyltetrahydrofolate--homocysteine methyltransferase: Vapar_0171, Vapar_0167. Alternatively: 5-Methyltetrahydropteroyltri-L-glutamate + L-Homocysteine <=> Tetrahydropteroyltri-L-glutamate + L-Methionine (R04405, EC 2.1.1.14). Catalysed by 5-methyltetrahydropteroyltriglutamate--homocysteine methyltransferase: Vapar_3248.

## Reaction sequence 3 (genes listed for only part of it)
(1) L-Methionine => S-Adenosyl-L-methionine. Orthophosphate + Diphosphate + S-Adenosyl-L-methionine <=> ATP + L-Methionine + H2O (R00177, EC 2.5.1.6). Catalysed by S-adenosylmethionine synthetase: Vapar_1126.
(2) S-Adenosyl-L-methionine => S-Adenosylmethioninamine. S-Adenosyl-L-methionine + H+ <=> S-Adenosylmethioninamine + CO2 (R00178, EC 4.1.1.50). Catalysed by S-adenosylmethionine decarboxylase: Vapar_5260.
(3) S-Adenosylmethioninamine => 5'-Methylthioadenosine. S-Adenosylmethioninamine + Putrescine <=> 5'-Methylthioadenosine + Spermidine (R01920, EC 2.5.1.16). Catalysed by spermidine synthase: Vapar_5266.
(4) 5'-Methylthioadenosine => 5-Methylthio-D-ribose. 5'-Methylthioadenosine + H2O <=> Adenine + 5-Methylthio-D-ribose (R01401, EC 3.2.2.9). Catalysed by adenosylhomocysteine nucleosidase: Vapar_2659, Vapar_0400.
(5) 5-Methylthio-D-ribose => S-Methyl-5-thio-D-ribose 1-phosphate. Reaction R04143. No gene is listed for this step.
  Alternative to steps 4-5: 5'-Methylthioadenosine => S-Methyl-5-thio-D-ribose 1-phosphate. 5'-Methylthioadenosine + Orthophosphate <=> Adenine + S-Methyl-5-thio-D-ribose 1-phosphate (R01402, EC 2.4.2.28). Catalysed by purine-nucleoside/S-methyl-5'-thioadenosine phosphorylase / adenosine deaminase: Vapar_2020.
(6) S-Methyl-5-thio-D-ribose 1-phosphate => S-Methyl-5-thio-D-ribulose 1-phosphate. Reaction R04420. No gene is listed for this step.
(7) S-Methyl-5-thio-D-ribulose 1-phosphate => 2,3-Diketo-5-methylthiopentyl-1-phosphate. Reaction R07392. No gene is listed for this step.
(8) 2,3-Diketo-5-methylthiopentyl-1-phosphate => 2-Hydroxy-3-keto-5-methylthiopentenyl-1-phosphate. Reaction R07393. No gene is listed for this step.
(9) 2-Hydroxy-3-keto-5-methylthiopentenyl-1-phosphate => 1,2-Dihydroxy-5-(methylthio)pent-1-en-3-one. Reaction R07394. No gene is listed for this step.
(10) 1,2-Dihydroxy-5-(methylthio)pent-1-en-3-one => 4-Methylthio-2-oxobutanoic acid. 1,2-Dihydroxy-5-(methylthio)pent-1-en-3-one + Oxygen <=> 4-Methylthio-2-oxobutanoic acid + Formate (R07364, EC 1.13.11.54). Catalysed by 1,2-dihydroxy-3-keto-5-methylthiopentene dioxygenase: Vapar_3785.
(11) 4-Methylthio-2-oxobutanoic acid => L-Methionine. 4-Methylthio-2-oxobutanoic acid + L-Glutamate <=> L-Methionine + 2-Oxoglutarate (R07396, EC 2.6.1.57). Catalysed by aromatic-amino-acid transaminase: Vapar_2139.

## Further reactions
  S-Adenosyl-L-homocysteine => S-Ribosyl-L-homocysteine. S-Adenosyl-L-homocysteine + H2O <=> S-Ribosyl-L-homocysteine + Adenine (R00194, EC 3.2.2.9). Catalysed by adenosylhomocysteine nucleosidase: Vapar_2659, Vapar_0400.
  S-Adenosyl-L-homocysteine => L-Homocysteine. S-Adenosyl-L-homocysteine + H2O <=> Adenosine + L-Homocysteine (R00192, EC 3.13.2.1). Catalysed by adenosylhomocysteinase: Vapar_4683.
  Methanethiol => L-Methionine. O-Acetyl-L-homoserine + Methanethiol <=> L-Methionine + Acetate (R00651, EC 2.5.1.49). Catalysed by O-acetylhomoserine (thiol)-lyase: Vapar_1678, Vapar_2972.
  5'-Methylthioadenosine => 5'-S-Methyl-5'-thioinosine. 5'-Methylthioadenosine + H2O <=> 5'-S-Methyl-5'-thioinosine + Ammonia (R09660, EC 3.5.4.31). Catalysed by 5-methylthioadenosine/S-adenosylhomocysteine deaminase: Vapar_6058.
  S-Adenosyl-L-methionine => N-Acyl-L-homoserine lactone + 5'-Methylthioadenosine. Acyl-[acyl-carrier protein] + S-Adenosyl-L-methionine <=> Acyl-carrier protein + 5'-Methylthioadenosine + N-Acyl-L-homoserine lactone (R08940, EC 2.3.1.184). Catalysed by acyl homoserine lactone synthase: Vapar_5808.
  1,2-Dihydroxy-5-(methylthio)pent-1-en-3-one => 3-(Methylthio)propanoate. 1,2-Dihydroxy-5-(methylthio)pent-1-en-3-one + Oxygen <=> 3-(Methylthio)propanoate + Formate + CO (R07363, EC 1.13.11.53). Catalysed by 1,2-dihydroxy-3-keto-5-methylthiopentene dioxygenase: Vapar_3785.
  S-Inosyl-L-homocysteine => S-Adenosyl-L-homocysteine. S-Adenosyl-L-homocysteine + H2O <=> S-Inosyl-L-homocysteine + Ammonia (R00193, EC 3.5.4.28). Catalysed by 5-methylthioadenosine/S-adenosylhomocysteine deaminase: Vapar_6058.
  L-Homoserine => O-Acetyl-L-homoserine. Acetyl-CoA + L-Homoserine <=> CoA + O-Acetyl-L-homoserine (R01776, EC 2.3.1.31). Catalysed by homoserine O-acetyltransferase/O-succinyltransferase: Vapar_5288, Vapar_5780.
  O-Acetyl-L-homoserine => L-Homocysteine. O-Acetyl-L-homoserine + Hydrogen sulfide <=> L-Homocysteine + Acetate (R01287, EC 2.5.1.49). Catalysed by O-acetylhomoserine (thiol)-lyase: Vapar_1678, Vapar_2972.
  O-Acetyl-L-homoserine => L-Homocysteine. O-Acetyl-L-homoserine + Thiosulfate + Thioredoxin + H+ <=> L-Homocysteine + Sulfite + Thioredoxin disulfide + Acetate (R02026). Catalysed by O-acetylhomoserine (thiol)-lyase: Vapar_1678, Vapar_2972.
  2-Oxobutanoate <=> (S)-2-Aminobutanoate. (S)-2-Aminobutanoate + 2-Oxoglutarate <=> 2-Oxobutanoate + L-Glutamate (R10991, EC 2.6.1.42). Catalysed by branched-chain amino acid aminotransferase: Vapar_0254, Vapar_5244.
  (S)-2-Aminobutanoate => gamma-L-Glutamyl-L-2-aminobutyrate. ATP + L-Glutamate + (S)-2-Aminobutanoate <=> ADP + Orthophosphate + gamma-L-Glutamyl-L-2-aminobutyrate (R10993, EC 6.3.2.2). Catalysed by glutamate---cysteine ligase: Vapar_3637, Vapar_0426.
  gamma-L-Glutamyl-L-2-aminobutyrate => Ophthalmate. ATP + gamma-L-Glutamyl-L-2-aminobutyrate + Glycine <=> ADP + Orthophosphate + Ophthalmate (R10994, EC 6.3.2.3). Catalysed by glutathione synthase: Vapar_0432.
  O-Succinyl-L-homoserine => L-Homocysteine. O-Succinyl-L-homoserine + Hydrogen sulfide <=> L-Homocysteine + Succinate (R01288, EC 2.5.1.-). Catalysed by O-succinylhomoserine sulfhydrylase: Vapar_3758.
  L-Cysteine <=> Pyruvate. L-Cysteine + H2O <=> Hydrogen sulfide + Pyruvate + Ammonia (R00782, EC 4.4.1.13). Catalysed by cysteine-S-conjugate beta-lyase: Vapar_1884, Vapar_2203, Vapar_3976; cysteine-S-conjugate beta-lyase: Vapar_2106.
  3-Sulfino-L-alanine => 3-Sulfinylpyruvate. 3-Sulfino-L-alanine + 2-Oxoglutarate <=> 3-Sulfinylpyruvate + L-Glutamate (R02619, EC 2.6.1.1). Catalysed by aspartate aminotransferase: Vapar_6360, Vapar_5800, Vapar_0312.
  Mercaptopyruvate => Pyruvate. Mercaptopyruvate + Thioredoxin <=> Hydrogen sulfide + Pyruvate + Thioredoxin disulfide (R03105, EC 2.8.1.2). Catalysed by thiosulfate/3-mercaptopyruvate sulfurtransferase: Vapar_1566.
  L-Cysteine <=> Mercaptopyruvate. L-Cysteine + 2-Oxoglutarate <=> Mercaptopyruvate + Glutamate (R00896, EC 2.6.1.1). Catalysed by aspartate aminotransferase: Vapar_6360, Vapar_5800, Vapar_0312.
  L-Cysteate <=> 3-Sulfopyruvate. L-Cysteate + 2-Oxoglutarate <=> 3-Sulfopyruvate + L-Glutamate (R02433, EC 2.6.1.1). Catalysed by aspartate aminotransferase: Vapar_6360, Vapar_5800, Vapar_0312.
  L-Cystine => Thiocysteine. L-Cystine + H2O <=> Pyruvate + Ammonia + Thiocysteine (R02408, EC 4.4.1.13). Catalysed by cysteine-S-conjugate beta-lyase: Vapar_1884, Vapar_2203, Vapar_3976; cysteine-S-conjugate beta-lyase: Vapar_2106.
  O-Phospho-L-serine <=> 3-Phosphonooxypyruvate. O-Phospho-L-serine + 2-Oxoglutarate <=> 3-Phosphonooxypyruvate + L-Glutamate (R04173, EC 2.6.1.52). Catalysed by phosphoserine aminotransferase: Vapar_1618.
  3-Phosphonooxypyruvate <=> 3-Phospho-D-glycerate. 3-Phospho-D-glycerate + NAD+ <=> 3-Phosphonooxypyruvate + NADH + H+ (R01513, EC 1.1.1.95). Catalysed by D-3-phosphoglycerate dehydrogenase / 2-oxoglutarate reductase: Vapar_2634, Vapar_4133, Vapar_6256, Vapar_5586.
  O-Phospho-L-serine => L-Cysteine. O-Phospho-L-serine + Hydrogen sulfide <=> L-Cysteine + Orthophosphate (R07274, EC 2.5.1.47). Catalysed by cysteine synthase: Vapar_3479, Vapar_0865.
  1-Aminocyclopropane-1-carboxylate => 2-Oxobutanoate. 1-Aminocyclopropane-1-carboxylate + H2O <=> 2-Oxobutanoate + Ammonia (R00997, EC 3.5.99.7). Catalysed by 1-aminocyclopropane-1-carboxylate deaminase: Vapar_5099.
  O-Acetyl-L-serine => S-Sulfo-L-cysteine. O-Acetyl-L-serine + Thiosulfate <=> S-Sulfo-L-cysteine + Acetate (R03132, EC 2.5.1.144). Catalysed by S-sulfo-L-cysteine synthase (O-acetyl-L-serine-dependent): Vapar_1296.
  (S)-3-Sulfolactate <=> 3-Sulfopyruvate. (S)-3-Sulfolactate + NAD+ <=> 3-Sulfopyruvate + NADH + H+ (R05693, EC 1.1.1.310). Catalysed by (S)-sulfolactate dehydrogenase: Vapar_3820.
  (2R)-3-Sulfolactate <=> 3-Sulfopyruvate. (2R)-3-Sulfolactate + NAD+ <=> 3-Sulfopyruvate + NADH + H+ (R07136, EC 1.1.1.37). Catalysed by malate dehydrogenase: Vapar_1432.
  (2R)-3-Sulfolactate <=> 3-Sulfopyruvate. (2R)-3-Sulfolactate + NADP+ <=> 3-Sulfopyruvate + NADPH + H+ (R07137, EC 1.1.1.338). Catalysed by (2R)-3-sulfolactate dehydrogenase (NADP+): Vapar_3821.
  (2R)-3-Sulfolactate => HSO3- + Pyruvate. (2R)-3-Sulfolactate <=> Pyruvate + HSO3- (R07633, EC 4.4.1.24). Catalysed by (2R)-sulfolactate sulfo-lyase subunit alpha: Vapar_3818; (2R)-sulfolactate sulfo-lyase subunit beta: Vapar_3819.

## Compounds on the reference map, across all species
S-Adenosyl-L-methionine; S-Adenosyl-L-homocysteine; Pyruvate; L-Alanine; L-Aspartate; Glutathione; Sulfate; L-Serine; L-Methionine; Sulfite; L-Cysteine; 2-Oxobutanoate; L-Homocysteine; 5'-Methylthioadenosine; 3-Phospho-D-glycerate; L-Homoserine; Hydrogen sulfide; Methanethiol; L-Aspartate 4-semialdehyde; L-Cystine; L-Cysteate; 3-Sulfino-L-alanine; D-Cysteine; Mercaptopyruvate; O-Acetyl-L-serine; O-Phospho-L-serine; O-Acetyl-L-homoserine; O-Succinyl-L-homoserine; S-Adenosylmethioninamine; 4-Methylthio-2-oxobutanoic acid; 1-Aminocyclopropane-1-carboxylate; L-Homocystine; Thiocysteine; Dehydroalanine; L-Cystathionine; (S)-2-Aminobutanoate; L-Methionine S-oxide; 4-Phospho-L-aspartate; 5-Methylthio-D-ribose; N-Formylmethionine; 3-Phosphonooxypyruvate; S-Inosyl-L-homocysteine; S-Ribosyl-L-homocysteine; S-Methyl-5-thio-D-ribose 1-phosphate; S-Methyl-5-thio-D-ribulose 1-phosphate; Nicotianamine; Aminoacyl-L-methionine; S-Glutathionyl-L-cysteine; 3-Sulfinylpyruvate; 3-Sulfopyruvate; 3-Mercaptolactate; S-Sulfo-L-cysteine; Ethylene; 3-(Methylthio)propanoate; Sulfur dioxide; 1-Deoxy-D-xylulose 5-phosphate; HSO3-; (S)-3-Sulfolactate; (2R)-3-Sulfolactate; 1,2-Dihydroxy-5-(methylthio)pent-1-en-3-one; 2,3-Diketo-5-methylthiopentyl-1-phosphate; 2-Hydroxy-3-keto-5-methylthiopentenyl-1-phosphate; N-Acyl-L-homoserine lactone; 5'-S-Methyl-5'-thioinosine; gamma-L-Glutamyl-L-2-aminobutyrate; Ophthalmate; S-Methyl-1-thio-D-xylulose 5-phosphate

The pathway described above: Cysteine and methionine metabolism - Variovorax paradoxus S110
KEGG pathway vap00270
Class: Metabolism > Amino acid metabolism

Cysteine and methionine are sulfur-containing amino acids. Cysteine is synthesized from serine through different pathways in different organism groups. In bacteria and plants, cysteine is converted from serine (via acetylserine) by transfer of hydrogen sulfide. In animals, methionine-derived homocysteine is used as sulfur source and its condensation product with serine (cystathionine) is converted to cysteine. Cysteine is metabolized to pyruvate in multiple routes. Methionine is an essential amino acid, which animals cannot synthesize. In bacteria and plants, methionine is synthesized from aspartate. S-Adenosylmethionine (SAM), synthesized from methionine and ATP, is a methyl group donor in many important transfer reactions including DNA methylation for regulation of gene expression. SAM may also be used to regenerate methionine in the methionine salvage pathway.

## Modules complete in this genome
  Cysteine biosynthesis, serine => cysteine (M00021)

## Related pathways
  Glycolysis / Gluconeogenesis; Alanine, aspartate and glutamate metabolism; Glycine, serine and threonine metabolism; Valine, leucine and isoleucine biosynthesis; Taurine and hypotaurine metabolism; Glutathione metabolism; Pyruvate metabolism; Propanoate metabolism; Pantothenate and CoA biosynthesis; Terpenoid backbone biosynthesis; Sulfur metabolism
